One subsystem of Path2Models BMID000000141910, a genome-scale metabolic model of Streptococcus mutans serotype c (strain NN2025): 8 reactions and 6 genes.
The model assigns no subsystems; reactions are grouped by the KEGG pathway of their KEGG reaction, so a group may be only a fragment of its pathway. Arrows are two-way because the pipeline did not curate directions.

- H2O + R-S-Cysteinylglycine <=> S-alkyl-L-cysteine + glycine in the intracellular. R04951 (EC 3.4.11.1, 3.4.11.2, 3.4.11.23, 3.4.13.-), encoded by SmuNN2025_0910.
- H2O + L-cysteinylglycine <=> glycine + L-cysteine zwitterion in the intracellular. L-cysteinylglycine dipeptidase (EC 3.4.11.1, 3.4.11.2, 3.4.11.23, 3.4.13.-, 3.4.13.18, 3.4.13.3), encoded by SmuNN2025_0910.
- H(+) + L-gamma-glutamyl-L-cysteinate(1-) + ADP + phosphate <=> ATP + L-cysteine zwitterion + L-glutamate in the intracellular. L-glutamate:L-cysteine gamma-ligase (ADP-forming) (EC 6.3.2.2), encoded by SmuNN2025_1697 or MetaCyc_GH9C_1757_MONOMER.
- H(+) + glutathione + ADP + phosphate <=> glycine + ATP + L-gamma-glutamyl-L-cysteinate(1-) in the intracellular. gamma-L-glutamyl-L-cysteine:glycine ligase (ADP-forming) (EC 6.3.2.3), encoded by MetaCyc_GH9C_1757_MONOMER.
- CO(2) + 2-oxoglutarate + NADPH <=> NADP(+) + isocitrate(3-) in the intracellular. Isocitrate:NADP+ oxidoreductase (decarboxylating) (EC 1.1.1.42), encoded by SmuNN2025_1319.
- H(+) + glutathione disulfide(2-) + NADPH <=> NADP(+) + 2 glutathione in the intracellular. glutathione:NADP+ oxidoreductase (EC 1.6.4.2, 1.8.1.7), encoded by SmuNN2025_1176 or MetaCyc_GH9C_1233_MONOMER.
- H(+) + 6-O-phosphono-D-glucono-1,5-lactone + NADPH <=> NADP(+) + beta-D-glucose 6-phosphate(2-) in the intracellular. D-glucose-6-phosphate:NADP+ 1-oxidoreductase (EC 1.1.1.49), no gene assigned.
- CO(2) + D-ribulose 5-phosphate(2-) + NADPH <=> 6-phosphonatooxy-D-gluconate + NADP(+) in the intracellular. 6-phospho-D-gluconate:NADP+ 2-oxidoreductase (decarboxylating) (EC 1.1.1.-, 1.1.1.44), no gene assigned.

Subsystem: Glutathione metabolism